74426.49 (emmamglass/PATHGENN): Glycolysis / Gluconeogenesis
Organism: Collinsella aerofaciens
26 reactions and 51 genes.
The model file names no subsystems; reactions are grouped by the subsystem or pathway that their identifiers have in BiGG, VMH, KEGG or MetaCyc, so a group may be only a fragment of its pathway.
Identifiers like strs:SSAL8618_05235 are KEGG genes, often of other species, which seem to stand in for this genome's matching genes.

1. 2-Phospho-D-glycerate 2,3-phosphomutase (rxn35234_c), EC 5.4.2.1, 5.4.2.11, 5.4.2.12
   3-Phosphoglycerate ⇌ 2-Phospho-D-glycerate  (cytosol)
   Genes: strs:SSAL8618_05235 or ssah:HSISS4_00897 or caer:CSV91_00890

2. 14-3-2-protein (rxn37953_c), EC 4.2.1.11
   2-Phospho-D-glycerate ⇌ H2O + Phosphoenolpyruvate  (cytosol)
   Genes: caer:CSV91_06590

3. ATP:oxaloacetate carboxy-lyase (transphosphorylating) (rxn35519_c), EC 4.1.1.49
   ATP + Oxaloacetate ⇌ ADP + CO2 + Phosphoenolpyruvate  (cytosol)
   Genes: caer:CSV91_04045

4. ATP:pyruvate 2-O-phosphotransferase (rxn35242_c), EC 2.7.1.40
   ADP + Phosphoenolpyruvate + H+ ⇌ ATP + Pyruvate  (cytosol)
   Genes: caer:CSV91_09025

5. pyruvate synthase (rxn35453_c), EC 1.2.7.-, 1.2.7.1
   CoA + Pyruvate + 2 Oxidizedferredoxin ⇌ CO2 + Acetyl-CoA + H+ + 2 Reducedferredoxin  (cytosol)
   Genes: caer:CSV91_08645

6. (S)-Lactate:NAD+ oxidoreductase (rxn34240_c), EC 1.1.1.27
   L-Lactate + NAD ⇌ NADH + Pyruvate + H+  (cytosol)
   Genes: caer:CSV91_01260 or caer:CSV91_08855

7. 3-PGK (rxn38257_c), EC 2.7.2.3
   ATP + 3-Phosphoglycerate ⇌ 1,3-Bisphospho-D-glycerate + ADP  (cytosol)
   Genes: olo:ADJ70_12180 or dsd:GD606_04755

8. 3-phosphoglyceraldehyde dehydrogenase (rxn38113_c), EC 1.2.1.12, 1.2.1.59
   NAD + Phosphate + Glyceraldehyde3-phosphate ⇌ NADH + H+ + 1,3-Bisphospho-D-glycerate  (cytosol)
   Genes: caer:CSV91_00875

9. Protein-N(pai)-phosphohistidine:sugar N(pai)-phosphotransferase (rxn15363_c), EC 2.7.1.69
   ALPHA-D-GLUCOSE + Protein N-pros-phosphohistidine ⇌ 6-O-phosphonato-alpha-D-glucopyranose + Protein histidine  (cytosol)
   Genes: caer:CSV91_04555 or caer:CSV91_04545 or apv:Apar_0904 or caer:CSV91_05390 or cgo:Corgl_1424

10. Protein-N(pai)-phosphohistidine:sugar N(pai)-phosphotransferase (rxn06678_c), EC 2.7.1.69
   Salicin + Protein N-pros-phosphohistidine ⇌ Salicin-6P + Protein histidine  (cytosol)
   Genes: caer:CSV91_04555 or cdy:F3K33_03860 or apv:Apar_0904 or cbei:LF65_00757 or caer:CSV91_05390 or pdis:D8B20_18870 or cgo:Corgl_1424

11. Salicin 6-phosphate glucohydrolase (rxn03482_c), EC 3.2.1.86
   Salicin-6P + H2O ⇌ Saligenin + beta-D-Glucose 6-phosphate  (cytosol)
   Genes: caer:CSV91_09515 or caer:CSV91_07785 or caer:CSV91_08375 or caer:CSV91_07815 or caer:CSV91_08230 or caer:CSV91_06455

12. Glucokinase (rxn33404_c), EC 2.7.1.1, 2.7.1.2
   ATP + beta-D-Glucose ⇌ beta-D-Glucose 6-phosphate + ADP + H+  (cytosol)
   Genes: myl:C3E77_01360 or caer:CSV91_06435 or mass:CR152_13790 or miu:ABE85_02535 or pkt:AT984_10380 or caer:CSV91_00855

13. Arbutin 6-phosphate glucohydrolase (rxn03481_c), EC 3.2.1.86
   Arbutin-6P + H2O ⇌ Quinol + beta-D-Glucose 6-phosphate  (cytosol)
   Genes: caer:CSV91_09515 or caer:CSV91_07785 or caer:CSV91_08375 or caer:CSV91_07815 or caer:CSV91_08230 or caer:CSV91_06455

14. Glucose-6-Phosphate Isomerase (rxn34220_c), EC 5.1.3.15, 5.3.1.9
   D-glucose-6-phosphate ⇌ beta-D-Glucose 6-phosphate  (cytosol)
   Genes: bcw:Q7M_741 or caer:CSV91_01180

15. Glucose-6-Phosphate Isomerase (rxn33486_c), EC 5.3.1.9
   beta-D-Glucose 6-phosphate ⇌ D-fructose-6-phosphate  (cytosol)
   Genes: bcw:Q7M_741 or caer:CSV91_01180

16. Protein-N(pai)-phosphohistidine:sugar N(pai)-phosphotransferase (rxn06860_c), EC 2.7.1.69
   Ursin + Protein N-pros-phosphohistidine ⇌ Arbutin-6P + Protein histidine  (cytosol)
   Genes: caer:CSV91_04555 or cdy:F3K33_03860 or apv:Apar_0904 or cbei:LF65_00757 or caer:CSV91_05390 or pdis:D8B20_18870 or cgo:Corgl_1424

17. ATP:alpha-D-glucose 6-phosphotransferase (rxn38359_c), EC 2.7.1.1, 2.7.1.2
   ATP + ALPHA-D-GLUCOSE ⇌ ADP + H+ + 6-O-phosphonato-alpha-D-glucopyranose  (cytosol)
   Genes: myl:C3E77_01360 or caer:CSV91_06435 or mass:CR152_13790 or miu:ABE85_02535 or pkt:AT984_10380 or caer:CSV91_00855

18. RXN-6182 (rxn38399_c), EC 5.3.1.9
   6-O-phosphonato-alpha-D-glucopyranose ⇌ 6-O-phosphonato-beta-D-fructofuranose  (cytosol)
   Genes: bcw:Q7M_741 or caer:CSV91_01180

19. D-fructose 1,6-diphosphatase (rxn30665_c), EC 3.1.3.11
   1,6-di-O-phosphonato-beta-D-fructofuranose + H2O ⇌ Phosphate + 6-O-phosphonato-beta-D-fructofuranose  (cytosol)
   Genes: caer:CSV91_04305

20. 6-phosphofructokinase (rxn38004_c), EC 2.7.1.11
   ATP + 6-O-phosphonato-beta-D-fructofuranose ⇌ ADP + H+ + 1,6-di-O-phosphonato-beta-D-fructofuranose  (cytosol)
   Genes: caer:CSV91_05915 or caer:CSV91_02575 or caer:CSV91_02580

21. 1,6-Diphosphofructose aldolase (rxn38097_c), EC 4.1.2.13
   1,6-di-O-phosphonato-beta-D-fructofuranose ⇌ Glycerone-phosphate + Glyceraldehyde3-phosphate  (cytosol)
   Genes: caer:CSV91_00720

22. Triosephosphate Isomerase (rxn33035_c), EC 5.3.1.1
   Glyceraldehyde3-phosphate ⇌ Glycerone-phosphate  (cytosol)
   Genes: caer:CSV91_00885

23. ALCOHOL-DEHYDROG-RXN (rxn38034_c), EC 1.1.1.1, 1.1.1.71
   Ethanol + NAD ⇌ Acetaldehyde + NADH + H+  (cytosol)
   Genes: ttm:Tthe_0864 or sbu:SpiBuddy_2716 or caer:CSV91_03400 or caer:CSV91_00485

24. Aldehyde Dehydrogenase, Putative (Aldh) (rxn31362_c), EC 1.2.1.3, 1.2.1.5
   H2O + NAD + Acetaldehyde ⇌ NADH + Acetate + 2 H+  (cytosol)
   Genes: caer:CSV91_00490

25. Phosphoglucomutase (rxn33867_c), EC 5.4.2.2, 5.4.2.5
   Glucose-1-phosphate ⇌ D-glucose-6-phosphate  (cytosol)
   Genes: glo:Glov_1605 or caer:CSV91_07455 or scou:SCORR_v1c07590

26. Aldose 1-epimerase (rxn34185_c), EC 5.1.3.3
   D-Glucose ⇌ beta-D-Glucose  (cytosol)
   Genes: caer:CSV91_06225 or synp:Syn7502_02178 or bvo:Pan97_34940

Genes: strs:SSAL8618_05235, ssah:HSISS4_00897, caer:CSV91_00890, olo:ADJ70_12180, dsd:GD606_04755, caer:CSV91_04555, caer:CSV91_04545, apv:Apar_0904, caer:CSV91_05390, cgo:Corgl_1424, cdy:F3K33_03860, cbei:LF65_00757, pdis:D8B20_18870, ttm:Tthe_0864, sbu:SpiBuddy_2716, caer:CSV91_03400, caer:CSV91_00485, caer:CSV91_08645, caer:CSV91_04305, myl:C3E77_01360, caer:CSV91_06435, mass:CR152_13790, miu:ABE85_02535, pkt:AT984_10380, caer:CSV91_00855, glo:Glov_1605, caer:CSV91_07455, scou:SCORR_v1c07590, caer:CSV91_04045, caer:CSV91_09515, caer:CSV91_07785, caer:CSV91_08375, caer:CSV91_07815, caer:CSV91_08230, caer:CSV91_06455, caer:CSV91_01260, caer:CSV91_08855, caer:CSV91_00885, caer:CSV91_06225, synp:Syn7502_02178, bvo:Pan97_34940, caer:CSV91_00490, bcw:Q7M_741, caer:CSV91_01180, caer:CSV91_05915, caer:CSV91_02575, caer:CSV91_02580, caer:CSV91_09025, caer:CSV91_06590, caer:CSV91_00720, caer:CSV91_00875